Pathway: Biosynthesis of secondary metabolites - Spirosoma taeanense (part 1 of 3)
KEGG pathway stae01110
Organism: Spirosoma taeanense (Prokaryotes > Bacteria > Bacteroidota > Spirosoma)
Derived from the reference map by orthology, which does not show that the pathway is active here.
Only part of this genome's gene assignments is listed here.
Class: Pathway map

Valine/isoleucine biosynthesis, pyruvate => valine / 2-oxobutanoate => isoleucine (module M00019, complete in this genome):
1. Pyruvate <=> (S)-2-Acetolactate. (S)-2-Acetolactate + CO2 <=> 2 Pyruvate (R00226, EC 2.2.1.6). Catalysed by acetolactate synthase I/II/III large subunit: ilvB (HNV11_22485); acetolactate synthase I/III small subunit: ilvN (HNV11_22490).
2. (S)-2-Acetolactate <=> 3-Hydroxy-3-methyl-2-oxobutanoic acid (R05071, EC 1.1.1.86). Catalysed by ketol-acid reductoisomerase: ilvC (HNV11_22495).
3. 3-Hydroxy-3-methyl-2-oxobutanoic acid <=> (R)-2,3-Dihydroxy-3-methylbutanoate. (R)-2,3-Dihydroxy-3-methylbutanoate + NADP+ <=> 3-Hydroxy-3-methyl-2-oxobutanoic acid + NADPH + H+ (R04440, EC 1.1.1.86). Catalysed by ketol-acid reductoisomerase: ilvC.
* Alternative to steps 2-3: (S)-2-Acetolactate => (R)-2,3-Dihydroxy-3-methylbutanoate. (R)-2,3-Dihydroxy-3-methylbutanoate + NADP+ <=> (S)-2-Acetolactate + NADPH + H+ (R04439, EC 1.1.1.86). Catalysed by ketol-acid reductoisomerase: ilvC.
4. (R)-2,3-Dihydroxy-3-methylbutanoate <=> 3-Methyl-2-oxobutanoic acid. (R)-2,3-Dihydroxy-3-methylbutanoate <=> 3-Methyl-2-oxobutanoic acid + H2O (R04441, EC 4.2.1.9). Catalysed by dihydroxy-acid dehydratase: ilvD (HNV11_22480).
5. 3-Methyl-2-oxobutanoic acid <=> L-Valine. L-Valine + 2-Oxoglutarate <=> 3-Methyl-2-oxobutanoic acid + L-Glutamate (R01214, EC 2.6.1.42). Catalysed by branched-chain amino acid aminotransferase: HNV11_16925, HNV11_22605.
6. New starting compound: 2-Oxobutanoate <=> (S)-2-Aceto-2-hydroxybutanoate. Pyruvate + 2-Oxobutanoate <=> (S)-2-Aceto-2-hydroxybutanoate + CO2 (R08648, EC 2.2.1.6). Catalysed by acetolactate synthase I/II/III large subunit: ilvB; acetolactate synthase I/III small subunit: ilvN.
7. (S)-2-Aceto-2-hydroxybutanoate <=> (R)-3-Hydroxy-3-methyl-2-oxopentanoate (R05069, EC 1.1.1.86). Catalysed by ketol-acid reductoisomerase: ilvC.
8. (R)-3-Hydroxy-3-methyl-2-oxopentanoate <=> (R)-2,3-Dihydroxy-3-methylpentanoate. (R)-2,3-Dihydroxy-3-methylpentanoate + NADP+ <=> (R)-3-Hydroxy-3-methyl-2-oxopentanoate + NADPH + H+ (R05068, EC 1.1.1.86). Catalysed by ketol-acid reductoisomerase: ilvC.
9. (R)-2,3-Dihydroxy-3-methylpentanoate <=> (S)-3-Methyl-2-oxopentanoic acid. (R)-2,3-Dihydroxy-3-methylpentanoate <=> (S)-3-Methyl-2-oxopentanoic acid + H2O (R05070, EC 4.2.1.9). Catalysed by dihydroxy-acid dehydratase: ilvD.
10. (S)-3-Methyl-2-oxopentanoic acid <=> L-Isoleucine. L-Isoleucine + 2-Oxoglutarate <=> (S)-3-Methyl-2-oxopentanoic acid + L-Glutamate (R02199, EC 2.6.1.42). Catalysed by branched-chain amino acid aminotransferase: HNV11_16925, HNV11_22605.

Histidine biosynthesis, PRPP => histidine (module M00026, complete in this genome):
1. 5-Phospho-alpha-D-ribose 1-diphosphate <=> 1-(5-Phospho-D-ribosyl)-ATP. 1-(5-Phospho-D-ribosyl)-ATP + Diphosphate <=> ATP + 5-Phospho-alpha-D-ribose 1-diphosphate (R01071, EC 2.4.2.17). Catalysed by ATP phosphoribosyltransferase: HNV11_14815.
2. 1-(5-Phospho-D-ribosyl)-ATP <=> Phosphoribosyl-AMP. 1-(5-Phospho-D-ribosyl)-ATP + H2O <=> Phosphoribosyl-AMP + Diphosphate (R04035, EC 3.6.1.31). Catalysed by phosphoribosyl-AMP cyclohydrolase / phosphoribosyl-ATP pyrophosphohydrolase: HNV11_23320.
3. Phosphoribosyl-AMP <=> 5-(5-Phospho-D-ribosylaminoformimino)-1-(5-phosphoribosyl)-imidazole-4-carboxamide. Phosphoribosyl-AMP + H2O <=> 5-(5-Phospho-D-ribosylaminoformimino)-1-(5-phosphoribosyl)-imidazole-4-carboxamide (R04037, EC 3.5.4.19). Catalysed by phosphoribosyl-AMP cyclohydrolase / phosphoribosyl-ATP pyrophosphohydrolase: HNV11_23320.
4. 5-(5-Phospho-D-ribosylaminoformimino)-1-(5-phosphoribosyl)-imidazole-4-carboxamide <=> N-(5'-Phospho-D-1'-ribulosylformimino)-5-amino-1-(5''-phospho-D-ribosyl)-4-imidazolecarboxamide (R04640, EC 5.3.1.16). Catalysed by phosphoribosylformimino-5-aminoimidazole carboxamide ribotide isomerase: hisA (HNV11_23035).
5. N-(5'-Phospho-D-1'-ribulosylformimino)-5-amino-1-(5''-phospho-D-ribosyl)-4-imidazolecarboxamide <=> D-erythro-1-(Imidazol-4-yl)glycerol 3-phosphate. N-(5'-Phospho-D-1'-ribulosylformimino)-5-amino-1-(5''-phospho-D-ribosyl)-4-imidazolecarboxamide + L-Glutamine <=> D-erythro-1-(Imidazol-4-yl)glycerol 3-phosphate + 1-(5'-Phosphoribosyl)-5-amino-4-imidazolecarboxamide + L-Glutamate (R04558, EC 4.3.2.10). Catalysed by imidazole glycerol-phosphate synthase subunit HisF: hisF (HNV11_23025); imidazole glycerol-phosphate synthase subunit HisH: hisH (HNV11_23040).
6. D-erythro-1-(Imidazol-4-yl)glycerol 3-phosphate <=> 3-(Imidazol-4-yl)-2-oxopropyl phosphate. D-erythro-1-(Imidazol-4-yl)glycerol 3-phosphate <=> 3-(Imidazol-4-yl)-2-oxopropyl phosphate + H2O (R03457, EC 4.2.1.19). Catalysed by imidazoleglycerol-phosphate dehydratase / histidinol-phosphatase: hisB (HNV11_18900).
7. 3-(Imidazol-4-yl)-2-oxopropyl phosphate <=> L-Histidinol phosphate. L-Histidinol phosphate + 2-Oxoglutarate <=> 3-(Imidazol-4-yl)-2-oxopropyl phosphate + L-Glutamate (R03243, EC 2.6.1.9). Catalysed by histidinol-phosphate aminotransferase: HNV11_01950, hisC (HNV11_14840), HNV11_17255.
8. L-Histidinol phosphate <=> L-Histidinol. L-Histidinol phosphate + H2O <=> L-Histidinol + Orthophosphate (R03013, EC 3.1.3.15). Catalysed by imidazoleglycerol-phosphate dehydratase / histidinol-phosphatase: hisB.
9. L-Histidinol <=> L-Histidinal. L-Histidinol + NAD+ <=> L-Histidinal + NADH + H+ (R03012, EC 1.1.1.23). Catalysed by histidinol dehydrogenase: hisD (HNV11_14820).
10. L-Histidinal <=> L-Histidine. L-Histidinal + H2O + NAD+ <=> L-Histidine + NADH + H+ (R01163, EC 1.1.1.23). Catalysed by histidinol dehydrogenase: hisD.

Heme biosynthesis, plants and bacteria, glutamate => heme (module M00121, complete in this genome):
1. L-Glutamate <=> L-Glutamyl-tRNA(Glu). tRNA(Glu) + L-Glutamate + ATP <=> L-Glutamyl-tRNA(Glu) + Diphosphate + AMP (R05578, EC 6.1.1.17). Catalysed by glutamyl-tRNA synthetase: HNV11_01795.
2. L-Glutamyl-tRNA(Glu) <=> (S)-4-Amino-5-oxopentanoate. L-Glutamyl-tRNA(Glu) + NADPH + H+ <=> (S)-4-Amino-5-oxopentanoate + tRNA(Glu) + NADP+ (R04109, EC 1.2.1.70). Catalysed by glutamyl-tRNA reductase: HNV11_02240.
3. (S)-4-Amino-5-oxopentanoate <=> 5-Aminolevulinate. 5-Aminolevulinate <=> (S)-4-Amino-5-oxopentanoate (R02272, EC 5.4.3.8). Catalysed by glutamate-1-semialdehyde 2,1-aminomutase: hemL (HNV11_10840).
4. 5-Aminolevulinate <=> Porphobilinogen. 2 5-Aminolevulinate <=> Porphobilinogen + 2 H2O (R00036, EC 4.2.1.24). Catalysed by porphobilinogen synthase: hemB (HNV11_22170).
5. Porphobilinogen <=> Hydroxymethylbilane. 4 Porphobilinogen + H2O <=> Hydroxymethylbilane + 4 Ammonia (R00084, EC 2.5.1.61). Catalysed by hydroxymethylbilane synthase: hemC (HNV11_02680).
6. Hydroxymethylbilane <=> Uroporphyrinogen III. Hydroxymethylbilane <=> Uroporphyrinogen III + H2O (R03165, EC 4.2.1.75). Catalysed by uroporphyrinogen-III synthase: HNV11_05635.
7. Uroporphyrinogen III <=> Coproporphyrinogen III. Uroporphyrinogen III <=> Coproporphyrinogen III + 4 CO2 (R03197, EC 4.1.1.37). Catalysed by uroporphyrinogen decarboxylase: hemE (HNV11_01430).
8. Coproporphyrinogen III <=> Protoporphyrinogen IX. Coproporphyrinogen III + Oxygen <=> Protoporphyrinogen IX + 2 CO2 + 2 H2O (R03220, EC 1.3.3.3). Catalysed by coproporphyrinogen III oxidase: hemF (HNV11_08445).
9. Protoporphyrinogen IX <=> Protoporphyrin. Protoporphyrinogen IX + 3 Oxygen <=> Protoporphyrin + 3 Hydrogen peroxide (R03222, EC 1.3.3.4). Catalysed by protoporphyrinogen/coproporphyrinogen III oxidase: hemG (HNV11_02000).
10. Protoporphyrin <=> Heme. Protoporphyrin + Fe2+ <=> Heme + 2 H+ (R00310, EC 4.98.1.1). Catalysed by protoporphyrin/coproporphyrin ferrochelatase: hemH (HNV11_07170).

Lysine biosynthesis, DAP aminotransferase pathway, aspartate => lysine (module M00527, complete in this genome):
1. L-Aspartate <=> 4-Phospho-L-aspartate. ATP + L-Aspartate <=> ADP + 4-Phospho-L-aspartate (R00480, EC 2.7.2.4). Catalysed by aspartate kinase: HNV11_21260, HNV11_22645; bifunctional aspartokinase / homoserine dehydrogenase 1: thrA (HNV11_19285).
2. 4-Phospho-L-aspartate <=> L-Aspartate 4-semialdehyde. L-Aspartate 4-semialdehyde + Orthophosphate + NADP+ <=> 4-Phospho-L-aspartate + NADPH + H+ (R02291, EC 1.2.1.11). Catalysed by aspartate-semialdehyde dehydrogenase: HNV11_22145.
3. L-Aspartate 4-semialdehyde <=> (2S,4S)-4-Hydroxy-2,3,4,5-tetrahydrodipicolinate. L-Aspartate 4-semialdehyde + Pyruvate <=> (2S,4S)-4-Hydroxy-2,3,4,5-tetrahydrodipicolinate + H2O (R10147, EC 4.3.3.7). Catalysed by 4-hydroxy-tetrahydrodipicolinate synthase: HNV11_15200, HNV11_17845.
4. (2S,4S)-4-Hydroxy-2,3,4,5-tetrahydrodipicolinate <=> 2,3,4,5-Tetrahydrodipicolinate. 2,3,4,5-Tetrahydrodipicolinate + NAD+ + H2O <=> (2S,4S)-4-Hydroxy-2,3,4,5-tetrahydrodipicolinate + NADH + H+ (R04198, EC 1.17.1.8). Catalysed by 4-hydroxy-tetrahydrodipicolinate reductase: dapB (HNV11_06605). Alternatively: 2,3,4,5-Tetrahydrodipicolinate + NADP+ + H2O <=> (2S,4S)-4-Hydroxy-2,3,4,5-tetrahydrodipicolinate + NADPH + H+ (R04199, EC 1.17.1.8). Catalysed by 4-hydroxy-tetrahydrodipicolinate reductase: dapB.
5. 2,3,4,5-Tetrahydrodipicolinate <=> LL-2,6-Diaminoheptanedioate. LL-2,6-Diaminoheptanedioate + 2-Oxoglutarate <=> 2,3,4,5-Tetrahydrodipicolinate + L-Glutamate + H2O (R07613, EC 2.6.1.83). Catalysed by LL-diaminopimelate aminotransferase: HNV11_20030.
6. LL-2,6-Diaminoheptanedioate <=> meso-2,6-Diaminoheptanedioate (R02735, EC 5.1.1.7). Catalysed by diaminopimelate epimerase: HNV11_08180.
7. meso-2,6-Diaminoheptanedioate <=> L-Lysine. meso-2,6-Diaminoheptanedioate <=> L-Lysine + CO2 (R00451, EC 4.1.1.20). Catalysed by diaminopimelate decarboxylase: lysA (HNV11_04060).

Tryptophan biosynthesis, chorismate => tryptophan (module M00023, complete in this genome):
1. Chorismate <=> Anthranilate. Chorismate + Ammonia <=> Anthranilate + Pyruvate + H2O (R00985, EC 4.1.3.27). Catalysed by anthranilate synthase component I: HNV11_23355; anthranilate synthase component II: HNV11_23350. Alternatively: Chorismate + L-Glutamine <=> Anthranilate + Pyruvate + L-Glutamate (R00986, EC 4.1.3.27). Catalysed by anthranilate synthase component I: HNV11_23355; anthranilate synthase component II: HNV11_23350.
2. Anthranilate <=> N-(5-Phospho-D-ribosyl)anthranilate. N-(5-Phospho-D-ribosyl)anthranilate + Diphosphate <=> Anthranilate + 5-Phospho-alpha-D-ribose 1-diphosphate (R01073, EC 2.4.2.18). Catalysed by anthranilate phosphoribosyltransferase: trpD (HNV11_23345).
3. N-(5-Phospho-D-ribosyl)anthranilate <=> 1-(2-Carboxyphenylamino)-1-deoxy-D-ribulose 5-phosphate (R03509, EC 5.3.1.24). Catalysed by phosphoribosylanthranilate isomerase: HNV11_04830, HNV11_09940, HNV11_23335.
4. 1-(2-Carboxyphenylamino)-1-deoxy-D-ribulose 5-phosphate <=> Indoleglycerol phosphate. 1-(2-Carboxyphenylamino)-1-deoxy-D-ribulose 5-phosphate <=> Indoleglycerol phosphate + CO2 + H2O (R03508, EC 4.1.1.48). Catalysed by indole-3-glycerol phosphate synthase: trpC (HNV11_23340).
5. Indoleglycerol phosphate <=> L-Tryptophan. L-Serine + Indoleglycerol phosphate <=> L-Tryptophan + D-Glyceraldehyde 3-phosphate + H2O (R02722, EC 4.2.1.20). Catalysed by tryptophan synthase alpha chain: HNV11_23325; tryptophan synthase beta chain: trpB (HNV11_23330).

Threonine biosynthesis, aspartate => homoserine => threonine (module M00018, complete in this genome):
1. L-Aspartate <=> 4-Phospho-L-aspartate. Reaction R00480 (HNV11_21260, HNV11_22645, thrA), as in step 1 of module M00527.
2. 4-Phospho-L-aspartate <=> L-Aspartate 4-semialdehyde. Reaction R02291 (HNV11_22145), as in step 2 of module M00527.
3. L-Aspartate 4-semialdehyde <=> L-Homoserine. L-Homoserine + NAD+ <=> L-Aspartate 4-semialdehyde + NADH + H+ (R01773, EC 1.1.1.3). Catalysed by bifunctional aspartokinase / homoserine dehydrogenase 1: thrA. Alternatively: L-Homoserine + NADP+ <=> L-Aspartate 4-semialdehyde + NADPH + H+ (R01775, EC 1.1.1.3). Catalysed by bifunctional aspartokinase / homoserine dehydrogenase 1: thrA.
4. L-Homoserine <=> O-Phospho-L-homoserine. ATP + L-Homoserine <=> ADP + O-Phospho-L-homoserine (R01771, EC 2.7.1.39). Catalysed by homoserine kinase: HNV11_02325.
5. O-Phospho-L-homoserine <=> L-Threonine. O-Phospho-L-homoserine + H2O <=> L-Threonine + Orthophosphate (R01466, EC 4.2.3.1). Catalysed by threonine synthase: HNV11_02765, thrC (HNV11_23115).

Lycopene biosynthesis, geranylgeranyl-PP => lycopene (module M00097, complete in this genome):
1. Geranylgeranyl diphosphate <=> Prephytoene diphosphate. 2 Geranylgeranyl diphosphate <=> Diphosphate + Prephytoene diphosphate (R02065, EC 2.5.1.32). Catalysed by 15-cis-phytoene synthase: HNV11_00160.
2. Prephytoene diphosphate <=> 15-cis-Phytoene. Prephytoene diphosphate <=> Diphosphate + 15-cis-Phytoene (R04218, EC 2.5.1.32). Catalysed by 15-cis-phytoene synthase: HNV11_00160.
3. 15-cis-Phytoene <=> 15,9'-dicis-Phytofluene. Reaction R09653.
4. 15,9'-dicis-Phytofluene <=> 9,15,9'-tricis-zeta-Carotene. Reaction R09654.
5. 9,15,9'-tricis-zeta-Carotene <=> 9,9'-dicis-zeta-Carotene. Reaction R09655.
6. 9,9'-dicis-zeta-Carotene <=> 7,9,9'-tricis-Neurosporene. Reaction R09656.
7. 7,9,9'-tricis-Neurosporene <=> 7,9,7',9'-tetracis-Lycopene. Reaction R09658.
8. 7,9,7',9'-tetracis-Lycopene <=> Lycopene. Reaction R07512.
9. From the product of step 2: 15-cis-Phytoene <=> all-trans-Phytofluene. 15-cis-Phytoene + Acceptor <=> all-trans-Phytofluene + Reduced acceptor (R09692, EC 1.3.99.28, 1.3.99.29, 1.3.99.31). Catalysed by phytoene desaturase: crtI (HNV11_00165).
10. all-trans-Phytofluene <=> all-trans-zeta-Carotene. all-trans-Phytofluene + Acceptor <=> all-trans-zeta-Carotene + Reduced acceptor (R04787, EC 1.3.99.28, 1.3.99.29, 1.3.99.31). Catalysed by phytoene desaturase: crtI.
11. all-trans-zeta-Carotene <=> all-trans-Neurosporene. all-trans-zeta-Carotene + Reduced acceptor + Oxygen <=> all-trans-Neurosporene + 2 H2O + Acceptor (R04798, EC 1.3.99.26, 1.3.99.28, 1.3.99.31). Catalysed by phytoene desaturase: crtI.
12. all-trans-Neurosporene <=> Lycopene. all-trans-Neurosporene + Reduced acceptor + Oxygen <=> Lycopene + Acceptor + 2 H2O (R04800, EC 1.3.99.26, 1.3.99.31). Catalysed by phytoene desaturase: crtI.

Leucine biosynthesis, 2-oxoisovalerate => 2-oxoisocaproate (module M00432, complete in this genome):
1. 3-Methyl-2-oxobutanoic acid + Acetyl-CoA <=> alpha-Isopropylmalate. alpha-Isopropylmalate + CoA <=> Acetyl-CoA + 3-Methyl-2-oxobutanoic acid + H2O (R01213, EC 2.3.3.13). Catalysed by 2-isopropylmalate synthase: HNV11_22530.
2. alpha-Isopropylmalate <=> (2R,3S)-3-Isopropylmalate. alpha-Isopropylmalate <=> 2-Isopropylmaleate + H2O (R03968, EC 4.2.1.33). Catalysed by 3-isopropylmalate/(R)-2-methylmalate dehydratase large subunit: leuC (HNV11_22510); 3-isopropylmalate/(R)-2-methylmalate dehydratase small subunit: leuD (HNV11_22515). Then: (2R,3S)-3-Isopropylmalate <=> 2-Isopropylmaleate + H2O (R04001, EC 4.2.1.33). Catalysed by 3-isopropylmalate/(R)-2-methylmalate dehydratase large subunit: leuC; 3-isopropylmalate/(R)-2-methylmalate dehydratase small subunit: leuD.
3. (2R,3S)-3-Isopropylmalate => 4-Methyl-2-oxopentanoate. (2R,3S)-3-Isopropylmalate + NAD+ <=> (2S)-2-Isopropyl-3-oxosuccinate + NADH + H+ (R04426, EC 1.1.1.85). Catalysed by 3-isopropylmalate dehydrogenase: leuB (HNV11_22525). Then: 4-Methyl-2-oxopentanoate + CO2 <=> (2S)-2-Isopropyl-3-oxosuccinate (R01652). Non-enzymatic.

dTDP-L-Rha biosynthesis, Glc-1P => dTDP-L-Rha (module M00793, complete in this genome):
1. D-Glucose 1-phosphate <=> dTDP-glucose. dTTP + D-Glucose 1-phosphate <=> Diphosphate + dTDP-glucose (R02328, EC 2.7.7.24). Catalysed by glucose-1-phosphate thymidylyltransferase: rfbA (HNV11_02590).
2. dTDP-glucose <=> dTDP-4-oxo-6-deoxy-D-glucose. dTDP-glucose <=> dTDP-4-oxo-6-deoxy-D-glucose + H2O (R06513, EC 4.2.1.46). Catalysed by dTDP-glucose 4,6-dehydratase: rfbB (HNV11_02595), HNV11_18975.
3. dTDP-4-oxo-6-deoxy-D-glucose <=> dTDP-4-dehydro-beta-L-rhamnose (R06514, EC 5.1.3.13). Catalysed by dTDP-4-dehydrorhamnose 3,5-epimerase: HNV11_04850, rfbC (HNV11_05400).
4. dTDP-4-dehydro-beta-L-rhamnose <=> dTDP-L-rhamnose. dTDP-L-rhamnose + NADP+ <=> dTDP-4-dehydro-beta-L-rhamnose + NADPH + H+ (R02777, EC 1.1.1.133). Catalysed by dTDP-4-dehydrorhamnose reductase: HNV11_02015.

Zeaxanthin biosynthesis, lycopene => beta-carotene => zeaxanthin (module M01045, complete in this genome):
1. Lycopene <=> gamma-Carotene (R05341, EC 5.5.1.19). Catalysed by lycopene beta-cyclase: HNV11_03405.
2. gamma-Carotene <=> beta-Carotene (R03824, EC 5.5.1.19). Catalysed by lycopene beta-cyclase: HNV11_03405.
3. beta-Carotene <=> beta-Cryptoxanthin. beta-Carotene + 2 Reduced ferredoxin + H+ + Oxygen <=> beta-Cryptoxanthin + 2 Oxidized ferredoxin + H2O (R07558, EC 1.14.15.24). Catalysed by beta-carotene 3-hydroxylase: HNV11_21810.
4. beta-Cryptoxanthin <=> Zeaxanthin. beta-Cryptoxanthin + 2 Reduced ferredoxin + H+ + Oxygen <=> Zeaxanthin + 2 Oxidized ferredoxin + H2O (R07559, EC 1.14.15.24). Catalysed by beta-carotene 3-hydroxylase: HNV11_21810.

Cysteine biosynthesis, serine => cysteine (module M00021, complete in this genome):
1. L-Serine <=> O-Acetyl-L-serine. L-Serine + Acetyl-CoA <=> O-Acetyl-L-serine + CoA (R00586, EC 2.3.1.30). Catalysed by serine O-acetyltransferase: HNV11_14090.
2. O-Acetyl-L-serine + Hydrogen sulfide <=> L-Cysteine. O-Acetyl-L-serine + Hydrogen sulfide <=> L-Cysteine + Acetate (R00897, EC 2.5.1.47). Catalysed by cysteine synthase: HNV11_11285, cysK (HNV11_14085).

Riboflavin biosynthesis, plants and bacteria, GTP => riboflavin/FMN/FAD (module M00125, partly present):
1. GTP <=> 2,5-Diamino-6-(5-phospho-D-ribosylamino)pyrimidin-4(3H)-one. GTP + 4 H2O <=> Formate + 2,5-Diamino-6-(5-phospho-D-ribosylamino)pyrimidin-4(3H)-one + 2 Orthophosphate (R00425, EC 3.5.4.25). Catalysed by 3,4-dihydroxy 2-butanone 4-phosphate synthase / GTP cyclohydrolase II: ribB (HNV11_18805), HNV11_02080.
2. 2,5-Diamino-6-(5-phospho-D-ribosylamino)pyrimidin-4(3H)-one <=> 5-Amino-6-(5'-phosphoribosylamino)uracil. 2,5-Diamino-6-(5-phospho-D-ribosylamino)pyrimidin-4(3H)-one + H2O <=> 5-Amino-6-(5'-phosphoribosylamino)uracil + Ammonia (R03459, EC 3.5.4.26). Catalysed by diaminohydroxyphosphoribosylaminopyrimidine deaminase / 5-amino-6-(5-phosphoribosylamino)uracil reductase: ribD (HNV11_10180).
3. 5-Amino-6-(5'-phosphoribosylamino)uracil <=> 5-Amino-6-(5'-phospho-D-ribitylamino)uracil. 5-Amino-6-(5'-phospho-D-ribitylamino)uracil + NADP+ <=> 5-Amino-6-(5'-phosphoribosylamino)uracil + NADPH + H+ (R03458, EC 1.1.1.193). Catalysed by diaminohydroxyphosphoribosylaminopyrimidine deaminase / 5-amino-6-(5-phosphoribosylamino)uracil reductase: ribD.
4. 5-Amino-6-(5'-phospho-D-ribitylamino)uracil <=> 5-Amino-6-(1-D-ribitylamino)uracil. Reaction R07280.
5. New starting compound: D-Ribulose 5-phosphate <=> L-3,4-Dihydroxybutan-2-one 4-phosphate. D-Ribulose 5-phosphate <=> L-3,4-Dihydroxybutan-2-one 4-phosphate + Formate (R07281, EC 4.1.99.12). Catalysed by 3,4-dihydroxy 2-butanone 4-phosphate synthase: ribB; 3,4-dihydroxy 2-butanone 4-phosphate synthase / GTP cyclohydrolase II: ribB, HNV11_02080.
6. 5-Amino-6-(1-D-ribitylamino)uracil + L-3,4-Dihydroxybutan-2-one 4-phosphate <=> 6,7-Dimethyl-8-(D-ribityl)lumazine. 5-Amino-6-(1-D-ribitylamino)uracil + L-3,4-Dihydroxybutan-2-one 4-phosphate <=> 6,7-Dimethyl-8-(D-ribityl)lumazine + 2 H2O + Orthophosphate (R04457, EC 2.5.1.78). Catalysed by 6,7-dimethyl-8-ribityllumazine synthase: HNV11_22650.
7. 6,7-Dimethyl-8-(D-ribityl)lumazine <=> Riboflavin. 2 6,7-Dimethyl-8-(D-ribityl)lumazine <=> Riboflavin + 5-Amino-6-(1-D-ribitylamino)uracil (R00066, EC 2.5.1.9). Catalysed by riboflavin synthase: HNV11_05260.
8. Riboflavin <=> FMN. ATP + Riboflavin <=> ADP + FMN (R00549, EC 2.7.1.26). Catalysed by riboflavin kinase / FMN adenylyltransferase: HNV11_14890.
9. FMN <=> FAD. ATP + FMN <=> Diphosphate + FAD (R00161, EC 2.7.7.2). Catalysed by riboflavin kinase / FMN adenylyltransferase: HNV11_14890.

Menaquinone biosynthesis, chorismate (+ polyprenyl-PP) => menaquinol (module M00116, partly present):
1. Chorismate <=> Isochorismate (R01717, EC 5.4.4.2). Catalysed by isochorismate synthase: HNV11_06520.
2. Isochorismate <=> 2-Succinyl-5-enolpyruvyl-6-hydroxy-3-cyclohexene-1-carboxylate. Isochorismate + 2-Oxoglutarate <=> 2-Succinyl-5-enolpyruvyl-6-hydroxy-3-cyclohexene-1-carboxylate + CO2 (R08165, EC 2.2.1.9). Catalysed by 2-succinyl-5-enolpyruvyl-6-hydroxy-3-cyclohexene-1-carboxylate synthase: menD (HNV11_12050).
3. 2-Succinyl-5-enolpyruvyl-6-hydroxy-3-cyclohexene-1-carboxylate <=> (1R,6R)-6-Hydroxy-2-succinylcyclohexa-2,4-diene-1-carboxylate. Reaction R08166.
4. (1R,6R)-6-Hydroxy-2-succinylcyclohexa-2,4-diene-1-carboxylate <=> 2-Succinylbenzoate. 2-Succinylbenzoate + H2O <=> (1R,6R)-6-Hydroxy-2-succinylcyclohexa-2,4-diene-1-carboxylate (R04031, EC 4.2.1.113). Catalysed by o-succinylbenzoate synthase: HNV11_08450.
5. 2-Succinylbenzoate <=> 2-Succinylbenzoyl-CoA. ATP + 2-Succinylbenzoate + CoA <=> AMP + Diphosphate + 2-Succinylbenzoyl-CoA (R04030, EC 6.2.1.26). Catalysed by o-succinylbenzoate---CoA ligase: HNV11_13935.
6. 2-Succinylbenzoyl-CoA <=> 1,4-Dihydroxy-2-naphthoyl-CoA. 2-Succinylbenzoyl-CoA <=> 1,4-Dihydroxy-2-naphthoyl-CoA + H2O (R07263, EC 4.1.3.36). Catalysed by naphthoate synthase: menB (HNV11_13920).
7. 1,4-Dihydroxy-2-naphthoyl-CoA <=> 1,4-Dihydroxy-2-naphthoate. 1,4-Dihydroxy-2-naphthoyl-CoA + H2O <=> 1,4-Dihydroxy-2-naphthoate + CoA (R07262, EC 3.1.2.28). Catalysed by 1,4-dihydroxy-2-naphthoyl-CoA hydrolase: HNV11_06525.
8. 1,4-Dihydroxy-2-naphthoate + all-trans-Polyprenyl diphosphate <=> Demethylmenaquinol. all-trans-Polyprenyl diphosphate + 1,4-Dihydroxy-2-naphthoate <=> Demethylmenaquinol + Diphosphate + CO2 (R10757, EC 2.5.1.74). Catalysed by 1,4-dihydroxy-2-naphthoate polyprenyltransferase: HNV11_03300.
9. Demethylmenaquinol <=> Menaquinol. Demethylmenaquinol + S-Adenosyl-L-methionine <=> Menaquinol + S-Adenosyl-L-homocysteine (R09736, EC 2.1.1.163). Catalysed by demethylmenaquinone methyltransferase / 2-methoxy-6-polyprenyl-1,4-benzoquinol methylase: ubiE (HNV11_20345).

C5 isoprenoid biosynthesis, non-mevalonate pathway (module M00096, partly present):
1. D-Glyceraldehyde 3-phosphate + Pyruvate <=> 1-Deoxy-D-xylulose 5-phosphate. Pyruvate + D-Glyceraldehyde 3-phosphate <=> 1-Deoxy-D-xylulose 5-phosphate + CO2 (R05636, EC 2.2.1.7). Catalysed by 1-deoxy-D-xylulose-5-phosphate synthase: HNV11_21265.
2. 1-Deoxy-D-xylulose 5-phosphate <=> 2-C-Methyl-D-erythritol 4-phosphate. 2-C-Methyl-D-erythritol 4-phosphate + NADP+ <=> 1-Deoxy-D-xylulose 5-phosphate + NADPH + H+ (R05688, EC 1.1.1.267). Catalysed by 1-deoxy-D-xylulose-5-phosphate reductoisomerase: HNV11_22445.
3. 2-C-Methyl-D-erythritol 4-phosphate <=> 4-(Cytidine 5'-diphospho)-2-C-methyl-D-erythritol. 2-C-Methyl-D-erythritol 4-phosphate + CTP <=> 4-(Cytidine 5'-diphospho)-2-C-methyl-D-erythritol + Diphosphate (R05633, EC 2.7.7.60). Catalysed by 2-C-methyl-D-erythritol 4-phosphate cytidylyltransferase: HNV11_17080.
4. 4-(Cytidine 5'-diphospho)-2-C-methyl-D-erythritol <=> 2-Phospho-4-(cytidine 5'-diphospho)-2-C-methyl-D-erythritol. 4-(Cytidine 5'-diphospho)-2-C-methyl-D-erythritol + ATP <=> 2-Phospho-4-(cytidine 5'-diphospho)-2-C-methyl-D-erythritol + ADP (R05634, EC 2.7.1.148). Catalysed by 4-diphosphocytidyl-2-C-methyl-D-erythritol kinase: HNV11_19645.
5. 2-Phospho-4-(cytidine 5'-diphospho)-2-C-methyl-D-erythritol <=> 2-C-Methyl-D-erythritol 2,4-cyclodiphosphate. 2-Phospho-4-(cytidine 5'-diphospho)-2-C-methyl-D-erythritol <=> 2-C-Methyl-D-erythritol 2,4-cyclodiphosphate + CMP (R05637, EC 4.6.1.12). Catalysed by 2-C-methyl-D-erythritol 2,4-cyclodiphosphate synthase: HNV11_19225.
6. 2-C-Methyl-D-erythritol 2,4-cyclodiphosphate <=> 1-Hydroxy-2-methyl-2-butenyl 4-diphosphate. 2-C-Methyl-D-erythritol 2,4-cyclodiphosphate + 2 Reduced ferredoxin <=> 1-Hydroxy-2-methyl-2-butenyl 4-diphosphate + H2O + 2 Oxidized ferredoxin (R08689, EC 1.17.7.1). Catalysed by (E)-4-hydroxy-3-methylbut-2-enyl-diphosphate synthase: ispG (HNV11_10160). Alternatively: 1-Hydroxy-2-methyl-2-butenyl 4-diphosphate + H2O + Oxidized flavodoxin <=> 2-C-Methyl-D-erythritol 2,4-cyclodiphosphate + Reduced flavodoxin (R10859, EC 1.17.7.3). Catalysed by (E)-4-hydroxy-3-methylbut-2-enyl-diphosphate synthase: ispG.
7. 1-Hydroxy-2-methyl-2-butenyl 4-diphosphate <=> Isopentenyl diphosphate. 1-Hydroxy-2-methyl-2-butenyl 4-diphosphate + 2 Reduced ferredoxin + 2 H+ <=> Isopentenyl diphosphate + 2 Oxidized ferredoxin + H2O (R05884, EC 1.17.7.4). Catalysed by 4-hydroxy-3-methylbut-2-en-1-yl diphosphate reductase: HNV11_22075.
8. Isopentenyl diphosphate <=> Dimethylallyl diphosphate. Reaction R01123.

Siroheme biosynthesis, glutamyl-tRNA => siroheme (module M00846, partly present):
1. L-Glutamyl-tRNA(Glu) <=> (S)-4-Amino-5-oxopentanoate. Reaction R04109 (HNV11_02240), as in step 2 of module M00121.
2. (S)-4-Amino-5-oxopentanoate <=> 5-Aminolevulinate. Reaction R02272 (hemL), as in step 3 of module M00121.
3. 5-Aminolevulinate <=> Porphobilinogen. Reaction R00036 (hemB), as in step 4 of module M00121.
4. Porphobilinogen <=> Hydroxymethylbilane. Reaction R00084 (hemC), as in step 5 of module M00121.
5. Hydroxymethylbilane <=> Uroporphyrinogen III. Reaction R03165 (HNV11_05635), as in step 6 of module M00121.
6. Uroporphyrinogen III <=> Precorrin 2. 2 S-Adenosyl-L-methionine + Uroporphyrinogen III <=> 2 S-Adenosyl-L-homocysteine + Precorrin 2 (R03194, EC 2.1.1.107). Catalysed by uroporphyrin-III C-methyltransferase: cobA (HNV11_13125), cobA (HNV11_21730).
7. Precorrin 2 <=> Sirohydrochlorin. Precorrin 2 + NAD+ <=> Sirohydrochlorin + NADH + H+ (R03947, EC 1.3.1.76). Catalysed by precorrin-2 dehydrogenase: HNV11_15565.
8. Sirohydrochlorin <=> Siroheme. Reaction R02864.

Shikimate pathway, phosphoenolpyruvate + erythrose-4P => chorismate (module M00022, partly present):
1. Phosphoenolpyruvate + D-Erythrose 4-phosphate <=> 2-Dehydro-3-deoxy-D-arabino-heptonate 7-phosphate. Reaction R01826.
2. 2-Dehydro-3-deoxy-D-arabino-heptonate 7-phosphate <=> 3-Dehydroquinate. 2-Dehydro-3-deoxy-D-arabino-heptonate 7-phosphate <=> 3-Dehydroquinate + Orthophosphate (R03083, EC 4.2.3.4). Catalysed by 3-dehydroquinate synthase: HNV11_03255, aroB (HNV11_17240).
3. 3-Dehydroquinate <=> 3-Dehydroshikimate. 3-Dehydroquinate <=> 3-Dehydroshikimate + H2O (R03084, EC 4.2.1.10). Catalysed by 3-dehydroquinate dehydratase II: aroQ (HNV11_07830).
4. 3-Dehydroshikimate <=> Shikimate. Reaction R02413.
5. Shikimate <=> Shikimate 3-phosphate. ATP + Shikimate <=> ADP + Shikimate 3-phosphate (R02412, EC 2.7.1.71). Catalysed by shikimate kinase: HNV11_14515.
